Stilbenoid, diarylheptanoid and gingerol biosynthesis in Sphingobium japonicum (strain NBRC 101211 / UT26S)
Subsystem of Path2Models BMID000000140570, a genome-scale metabolic model of Sphingobium japonicum (strain NBRC 101211 / UT26S). It holds 1 reaction and 1 gene.
The model assigns no subsystems; reactions are grouped by the KEGG pathway of their KEGG reaction, so a group may be only a fragment of its pathway. Arrows are two-way because the pipeline did not curate directions.

- piceatannol ⇌ trans-resveratrol in the intracellular. R04257 (EC 1.14.-.-), encoded by SJA_C2_04970.